Cardiolipin Biosynthesis CL(i-14:0/a-13:0/a-21:0/a-21:0) (SMP0060906, PW061856)

Organism: Homo sapiens
Category: Disease

Steps:
1. NADH + Dihydroxyacetone phosphate + Hydrogen Ion => NAD + Glycerol 3-phosphate; enzyme: Glycerol-3-phosphate dehydrogenase [NAD(+)], cytoplasmic (GPD1)
2. Isotetradecanoyl-CoA + Glycerol 3-phosphate => Coenzyme A + LPA(i-14:0/0:0); enzyme: Glycerol-3-phosphate acyltransferase 1, mitochondrial (GPAM)
3. LPA(i-14:0/0:0) + Anteisotridecanoyl-CoA => Coenzyme A + PA(i-14:0/a-13:0); enzyme: 1-acyl-sn-glycerol-3-phosphate acyltransferase epsilon (AGPAT5)
4. Cytidine triphosphate + PA(i-14:0/a-13:0) => CDP-DG(i-14:0/a-13:0) + Pyrophosphate; enzyme: Phosphatidate cytidylyltransferase 2 (CDS2); EC 2.7.7.41
5. CDP-DG(i-14:0/a-13:0) + Glycerol 3-phosphate => Cytidine monophosphate + PGP(i-14:0/a-13:0); enzyme: CDP-diacylglycerol--glycerol-3-phosphate 3-phosphatidyltransferase, mitochondrial (PGS1); EC 2.7.8.5
6. Water + PGP(i-14:0/a-13:0) => PG(i-14:0/a-13:0) + Phosphate; enzyme: Phosphatidylglycerophosphatase and protein-tyrosine phosphatase 1 (PTPMT1)
7. CDP-DG(a-21:0/a-21:0) + PG(i-14:0/a-13:0) => Cytidine monophosphate + CL(i-14:0/a-13:0/a-21:0/a-21:0); enzyme: Cardiolipin synthase (CRLS1)

Linked pathways:
Glycolysis via Dihydroxyacetone phosphate

Proteins:
Phosphatidate cytidylyltransferase 2 (CDS2, O95674); Cardiolipin synthase (CRLS1, Q9UJA2); CDP-diacylglycerol--glycerol-3-phosphate 3-phosphatidyltransferase, mitochondrial (PGS1, Q32NB8); Glycerol-3-phosphate acyltransferase 1, mitochondrial (GPAM, Q9HCL2); Glycerol-3-phosphate dehydrogenase [NAD(+)], cytoplasmic (GPD1, P21695); Phosphatidylglycerophosphatase and protein-tyrosine phosphatase 1 (PTPMT1, Q8WUK0); 1-acyl-sn-glycerol-3-phosphate acyltransferase epsilon (AGPAT5, Q9NUQ2)

Metabolites:
Anteisotridecanoyl-CoA; CDP-DG(a-21:0/a-21:0); CDP-DG(i-14:0/a-13:0); CL(i-14:0/a-13:0/a-21:0/a-21:0); Coenzyme A; Cytidine monophosphate; Cytidine triphosphate; Dihydroxyacetone phosphate; Glycerol 3-phosphate; Hydrogen Ion; Isotetradecanoyl-CoA; LPA(i-14:0/0:0); NAD; NADH; PA(i-14:0/a-13:0); PG(i-14:0/a-13:0); PGP(i-14:0/a-13:0); Phosphate; Pyrophosphate; Water

Summary:
Cardiolipin (CL) is an important component of the inner mitochondrial membrane where it constitutes about 20% of the total lipid composition. It is essential for the optimal function of numerous enzymes that are involved in mitochondrial energy metabolism. (Wikipedia) Cardiolipin biosynthesis occurs mainly in the mitochondria, but there also exists an alternative synthesis route for CDP-diacylglycerol that takes place in the endoplasmic reticulum. This second route may supplement this pathway. All membrane-localized enzymes are coloured dark green in the image. First, dihydroxyacetone phosphate (or glycerone phosphate) from glycolysis is used by the cytosolic enzyme glycerol-3-phosphate dehydrogenase [NAD(+)] to synthesize sn-glycerol 3-phosphate. Second, the mitochondrial outer membrane enzyme glycerol-3-phosphate acyltransferase esterifies an acyl-group to the sn-1 position of sn-glycerol 3-phosphate to form 1-acyl-sn-glycerol 3-phosphate (lysophosphatidic acid or LPA). Third, the enzyme 1-acyl-sn-glycerol-3-phosphate acyltransferase converts LPA into phosphatidic acid (PA or 1,2-diacyl-sn-glycerol 3-phosphate) by esterifying an acyl-group to the sn-2 position of the glycerol backbone. PA is then transferred to the inner mitochondrial membrane to continue cardiolipin synthesis. Fourth, magnesium-dependent phosphatidate cytidylyltransferase catalyzes the conversion of PA into CDP-diacylglycerol. Fifth, CDP-diacylglycerol--glycerol-3-phosphate 3-phosphatidyltransferase synthesizes phosphatidylglycerophosphate (PGP). Sixth, phosphatidylglycerophosphatase and protein-tyrosine phosphatase dephosphorylates PGP to form phosphatidylglycerol (PG). Last, cardiolipin synthase catalyzes the synthesis of cardiolipin by transferring a phosphatidyl group from a second CDP-diacylglycerol to PG. It requires a divalent metal cation cofactor. Newly synthesized cardiolipins undergo remodeling, a process carried out by the enzyme tafazzin. A mutated tafazzin gene disrupts this post-synthetic remodeling and causes Barth syndrome (BTHS), an X-linked human disease (PMID: 16973164). BTHS patients seem to lack acyl specificity and consequently, many potential cardiolipin species can exist (PMID: 16226238).

References:
PMID 16678169, PMID 21173190, PMID 22409430, PMID 18238778, PMID 16460752, PMID 24549054, PMID 7772607, PMID 14702039, PMID 17974005